AGORA 1.03 Eubacterium eligens ATCC 27750: Methionine and cysteine metabolism
Organism: Eubacterium eligens ATCC 27750
19 reactions and 22 genes.

- 5 Methyltetrahydropteroyltri L glutamate + S-Adenosyl-L-homocysteine + proton <-> S-Adenosyl-L-methionine + Tetrahydropteroyltri L glutamate in the cytosol. Methyltransferase, encoded by g.1895.peg.2548.
- S-Adenosyl-L-homocysteine + Water <-> Adenine + S-Ribosyl-L-homocysteine in the cytosol. S-adenosylhomocysteine nucleosidase reversible (EC 3.2.2.9), encoded by g.1895.peg.2497 and g.1895.peg.2497.
- S-Ribosyl-L-homocysteine -> 4,5-dihydroxy-2,3-pentanedione + L-homocysteine in the cytosol. S-ribosylhomocysteine cleavage enzyme (EC 4.4.1.21), encoded by g.1895.peg.368.
- O-Acetyl-L-homoserine + Reduced thioredoxin + thiosulfate(2-) <-> acetate + proton + L-homocysteine + Sulfite + Oxidized thioredoxin in the cytosol. O-Acetyl-L-homoserine acetate-lyase, encoded by 515620.4.peg.2278 or 515620.4.peg.2498 or 515620.4.peg.591.
- O-Acetyl-L-serine + Reduced thioredoxin + thiosulfate(2-) <-> acetate + L-cysteine + proton + Sulfite + Oxidized thioredoxin in the cytosol. cysteine synthase (Thiosulfate), encoded by 515620.4.peg.40 or 515620.4.peg.694.
- L-homocysteine + L-serine -> L-cystathionine + Water in the cytosol. Cystathionine Beta-Synthase (EC 4.2.1.22), no gene assigned.
- L-cystathionine + Water -> 2-Oxobutanoate + L-cysteine + Ammonium in the cytosol. Cystathionine G-Lyase (EC 4.4.1.1), no gene assigned.
- 5-Methyltetrahydrofolate + L-homocysteine -> proton + L-methionine + 5,6,7,8-Tetrahydrofolate in the cytosol. Methionine Synthase (EC 2.1.1.13), encoded by 515620.4.peg.1306.
- ATP + Water + L-methionine -> S-Adenosyl-L-methionine + hydrogenphosphate + Diphosphate in the cytosol. Methionine Adenosyltransferase (EC 2.5.1.6), encoded by g.1895.peg.605.
- 5 Methyltetrahydropteroyltri L glutamate + L-homocysteine -> L-methionine + Tetrahydropteroyltri L glutamate in the cytosol. 5 methyltetrahydropteroyltriglutamate homocysteine S methyltransferase, encoded by 515620.4.peg.1307 or 515620.4.peg.613.
- Acetyl-CoA + L-homoserine <-> O-Acetyl-L-homoserine + Coenzyme A in the cytosol. homoserine O-trans-acetylase (EC 2.3.1.31), encoded by g.1895.peg.2407.
- O-Acetyl-L-homoserine + Hydrogen sulfide -> acetate + proton + L-homocysteine in the cytosol. O-acetylhomoserine (thiol)-lyase (EC 2.5.1.49), encoded by 515620.4.peg.2278 or 515620.4.peg.2498 or 515620.4.peg.591.
- L-homoserine + Succinyl-CoA -> Coenzyme A + O-Succinyl-L-homoserine in the cytosol. homoserine O-succinyltransferase (EC 2.3.1.46), encoded by 515620.4.peg.1129.
- Hydrogen sulfide + O-Succinyl-L-homoserine -> proton + L-homocysteine + Succinate in the cytosol. O-succinylhomoserine lyase (H2S), irreversible (EC 2.5.1.-, 2.5.1.48), encoded by g.1895.peg.2392 or g.1895.peg.1218 or g.1895.peg.1159.
- 3-Mercaptolactate + Nicotinamide adenine dinucleotide <-> proton + 3-mercaptopyruvate + Nicotinamide adenine dinucleotide - reduced in the cytosol. 3-Mercaptolactate:NAD+ Oxidoreductase, encoded by g.1895.peg.1609.
- hydrogen cyanide + 3-mercaptopyruvate -> proton + pyruvate + thiocyanate in the cytosol. 3-Mercaptopyruvate Sulfurtransferase (EC 2.8.1.2), encoded by g.1895.peg.1134.
- Acetyl-CoA + L-serine -> O-Acetyl-L-serine + Coenzyme A in the cytosol. Serine acetyltransferase (EC 2.3.1.30), encoded by 515620.4.peg.448.
- O-Acetyl-L-serine + Hydrogen sulfide -> acetate + L-cysteine + proton in the cytosol. cysteine synthase (EC 2.5.1.47, 2.5.1.65), encoded by 515620.4.peg.40 or 515620.4.peg.694.
- L-serine -> Ammonium + pyruvate in the cytosol. L-Serine Ammonia-Lyase Ec:4.3.1.17, encoded by g.1895.peg.1789 and g.1895.peg.1681.

Genes: g.1895.peg.2548, g.1895.peg.2497, 515620.4.peg.2278, 515620.4.peg.2498, 515620.4.peg.591, 515620.4.peg.40, 515620.4.peg.694, g.1895.peg.2407, 515620.4.peg.1129, g.1895.peg.1609, g.1895.peg.1134, g.1895.peg.605, 515620.4.peg.1306, 515620.4.peg.1307, 515620.4.peg.613, g.1895.peg.368, 515620.4.peg.448, g.1895.peg.2392, g.1895.peg.1218, g.1895.peg.1159, g.1895.peg.1789, g.1895.peg.1681